521097.5 (emmamglass/PATHGENN): Fructose and mannose metabolism
Organism: Capnocytophaga ochracea DSM 7271
7 reactions and 8 genes.
The model file names no subsystems; reactions are grouped by the subsystem or pathway that their identifiers have in BiGG, VMH, KEGG or MetaCyc, so a group may be only a fragment of its pathway.
The model names genes by KEGG entries, such as coc:Coch_1087. These are probably homologs, not this organism's own genes.

1. D-Fructose 1-phosphate D-glyceraldehyde-3-phosphate-lyase, EC 4.1.2.13
   D-fructose-1-phosphate <=> D-Glyceraldehyde + Glycerone-phosphate  (cytosol)
   Genes: coc:Coch_1087 or coc:Coch_0110

2. D-Allose-6-Phosphate Aldose-Ketose-Isomerase, EC 5.3.1.-
   D-Allose 6-phosphate <=> Allulose 6-phosphate  (cytosol)
   Genes: coc:Coch_0792

3. Mannose-1-Phosphate Guanylyltransferase, EC 2.7.7.13
   D-Mannose1-phosphate + GTP => PPi + GDP-mannose  (cytosol)
   Genes: coc:Coch_1876

4. D-Mannose 6-phosphate 1,6-phosphomutase, EC 5.4.2.8
   D-Mannose1-phosphate <=> D-mannose-6-phosphate  (cytosol)
   Genes: coc:Coch_1742

5. D-mannose-6-phosphate aldose-ketose-isomerase, EC 5.3.1.8
   D-mannose-6-phosphate <=> 6-O-phosphonato-beta-D-fructofuranose  (cytosol)
   Genes: coc:Coch_0458

6. ATP:D-fructose 6-phosphotransferase, EC 2.7.1.1, 2.7.1.4
   ATP + D-Fructose <=> ADP + H+ + 6-O-phosphonato-beta-D-fructofuranose  (cytosol)
   Genes: coc:Coch_0221

7. beta-D-Fructan fructohydrolase, EC 3.2.1.80
   Levan + H2O <=> D-Fructose  (cytosol)
   Genes: coc:Coch_0223

Genes: coc:Coch_0458, coc:Coch_1087, coc:Coch_0110, coc:Coch_0792, coc:Coch_1876, coc:Coch_1742, coc:Coch_0221, coc:Coch_0223